Penicillium flavigenum (RamanLab/Metabolic-Modelling-of-the-ISS-Microbiome): Transport
Organism: Penicillium flavigenum
104 reactions and 90 genes.
The model file names no subsystems; reactions are grouped by the subsystem or pathway that their identifiers have in BiGG, VMH, KEGG or MetaCyc, so a group may be only a fragment of its pathway.

1. stearoylcarnitine/carnitine mitochondrial shuttle (r1237_m0)
   stearoylcarnitine [cytosol] + Carnitine [m0] -> stearoylcarnitine [m0] + Carnitine [cytosol]
   Genes: PENFLA_c023G03660

2. propionylcarnitine/carnitine mitochondrial shuttle (r1234_m0)
   Carnitine [m0] + propionylcarnitine [cytosol] <-> Carnitine [cytosol] + propionylcarnitine [m0]
   Genes: PENFLA_c023G03660

3. uridine permease (r1413_e0)
   Uridine [cytosol] <-> Uridine [extracellular space]
   Genes: PENFLA_c010G08057 and PENFLA_c022G08055

4. L-phenylalanine permease (r1376_e0)
   L-Phenylalanine [extracellular space] <-> L-Phenylalanine [cytosol]
   Genes: PENFLA_c001G10815 and PENFLA_c049G08836 and PENFLA_c018G02581 and PENFLA_c025G01579

5. uracil permease (r1411_e0)
   Uracil [cytosol] <-> Uracil [extracellular space]
   Genes: PENFLA_c010G08057 and PENFLA_c022G08055

6. sulfate permease (r1408_e0)
   Sulfate [cytosol] <-> Sulfate [extracellular space]
   Genes: PENFLA_c012G02245 and PENFLA_c035G07688

7. guanine permease (r1349_e0)
   Guanine [cytosol] <-> Guanine [extracellular space]
   Genes: PENFLA_c005G08383

8. heptanoylcarnitine/carnitine mitochondrial shuttle (r1196_m0)
   heptanoylcarnitine [cytosol] + Carnitine [m0] -> heptanoylcarnitine [m0] + Carnitine [cytosol]
   Genes: PENFLA_c023G03660

9. L-lysine permease (r1373_e0)
   L-Lysine [cytosol] <-> L-Lysine [extracellular space]
   Genes: PENFLA_c025G01579 and PENFLA_c034G10313 and PENFLA_c049G08836 and PENFLA_c018G02581 and PENFLA_c001G10815

10. glycine permease (r1345_e0)
   Glycine [cytosol] <-> Glycine [extracellular space]
   Genes: PENFLA_c001G10815 and PENFLA_c049G08836 and PENFLA_c018G02581 and PENFLA_c025G01579

11. hexanoyl-CoA peroxisomal permease (r1267_x0)
   Hexanoyl-CoA [cytosol] <-> Hexanoyl-CoA [compartment x0]
   Genes: PENFLA_c069G08267

12. palmitoylcarnitine/carnitine mitochondrial shuttle (r1227_m0)
   palmitoylcarnitine [cytosol] + Carnitine [m0] -> palmitoylcarnitine [m0] + Carnitine [cytosol]
   Genes: PENFLA_c023G03660

13. palmitoyl-CoA peroxisomal permease (r1280_x0)
   Palmitoyl-CoA [cytosol] <-> Palmitoyl-CoA [compartment x0]
   Genes: PENFLA_c069G08267

14. allantoate peroxisomal permease (r1259_x0)
   Allantoate [cytosol] <-> Allantoate [compartment x0]
   Genes: PENFLA_c008G10740

15. malate peroxisomal permease (r1276_x0)
   L-Malate [cytosol] <-> L-Malate [compartment x0]
   Genes: PENFLA_c015G10270

16. L-alanine permease (r1356_e0)
   L-Alanine [extracellular space] <-> L-Alanine [cytosol]
   Genes: PENFLA_c001G10815 and PENFLA_c049G08836 and PENFLA_c018G02581 and PENFLA_c025G01579

17. oxaloacetate mitochondrial permease (r1226_m0)
   Oxaloacetate [cytosol] <-> Oxaloacetate [m0]
   Genes: PENFLA_c001G08213

18. L-glutamate permease (r1366_e0)
   L-Glutamate [cytosol] <-> L-Glutamate [extracellular space]
   Genes: PENFLA_c021G05376 and PENFLA_c025G01579 and PENFLA_c049G08836 and PENFLA_c018G02581 and PENFLA_c001G10815

19. hexanoylcarnitine/carnitine mitochondrial shuttle (r1197_m0)
   hexanoylcarnitine [cytosol] + Carnitine [m0] -> hexanoylcarnitine [m0] + Carnitine [cytosol]
   Genes: PENFLA_c023G03660

20. icosanoyl-CoA peroxisomal permease (r1269_x0)
   Icosanoyl-CoA [cytosol] <-> Icosanoyl-CoA [compartment x0]
   Genes: PENFLA_c069G08267

21. phospholipid-translocating ATPase (r0123_c0)
   ATP [cytosol] + H2O [cytosol] + Phospholipids [cytosol] -> ADP [cytosol] + Phosphate [cytosol] + Phospholipids [extracellular space]
   Genes: PENFLA_c013G02552 and PENFLA_c018G05983 and PENFLA_c008G09234

22. D-fruktose permease (r1332_e0)
   D-Fructose [extracellular space] <-> D-Fructose [cytosol]
   Genes: PENFLA_c025G00618 and PENFLA_c010G04843 and PENFLA_c015G00871 and PENFLA_c061G00071 and PENFLA_c109G07215 and PENFLA_c030G03225 and PENFLA_c025G07824 and PENFLA_c022G09166 and PENFLA_c006G09887

23. thiamin permease (r1315_e0)
   Thiamin [cytosol] <-> Thiamin [extracellular space]
   Genes: PENFLA_c010G08057 and PENFLA_c022G08055

24. heptadecanoylcarnitine/carnitine mitochondrial shuttle (r1195_m0)
   heptadecanoylcarnitine [cytosol] + Carnitine [m0] -> heptadecanoylcarnitine [m0] + Carnitine [cytosol]
   Genes: PENFLA_c023G03660

25. maltose permease (r1386_e0)
   Maltose [extracellular space] <-> Maltose [cytosol]
   Genes: PENFLA_c041G06977 and PENFLA_c054G00487 and PENFLA_c019G00105 and PENFLA_c040G04079 and PENFLA_c005G02234

26. octanoylcarnitine/carnitine mitochondrial shuttle (r1223_m0)
   octanoylcarnitine [cytosol] + Carnitine [m0] -> octanoylcarnitine [m0] + Carnitine [cytosol]
   Genes: PENFLA_c023G03660

27. D-mannose permease (r1336_e0)
   D-Mannose [extracellular space] -> D-Mannose [cytosol]
   Genes: PENFLA_c025G00618 and PENFLA_c010G04843 and PENFLA_c015G00871 and PENFLA_c061G00071 and PENFLA_c109G07215 and PENFLA_c030G03225 and PENFLA_c025G07824 and PENFLA_c022G09166 and PENFLA_c006G09887

28. trehalose permease (r1410_e0)
   TRHL [cytosol] <-> TRHL [extracellular space]
   Genes: PENFLA_c005G02234 and PENFLA_c054G00487

29. undecanoylcarnitine/carnitine mitochondrial shuttle (r1242_m0)
   undecanoylcarnitine [cytosol] + Carnitine [m0] -> undecanoylcarnitine [m0] + Carnitine [cytosol]
   Genes: PENFLA_c023G03660

30. cellobiose permease (r1324_e0)
   CELB [extracellular space] <-> CELB [cytosol]
   Genes: PENFLA_c005G02234 and PENFLA_c054G00487

31. icosanoylcarnitine/carnitine mitochondrial shuttle (r1198_m0)
   icosanoylcarnitine [cytosol] + Carnitine [m0] -> icosanoylcarnitine [m0] + Carnitine [cytosol]
   Genes: PENFLA_c023G03660

32. decanoyl-CoA peroxisomal permease (r1262_x0)
   Decanoyl-CoA [cytosol] <-> Decanoyl-CoA [compartment x0]
   Genes: PENFLA_c069G08267

33. phosphate mitochondrial permease (r1230_m0)
   Phosphate [cytosol] <-> Phosphate [m0]
   Genes: PENFLA_c032G00324 and PENFLA_c026G00829

34. L-arginine permease (r1359_e0)
   L-Arginine [extracellular space] <-> L-Arginine [cytosol]
   Genes: PENFLA_c059G06182 and PENFLA_c025G01579 and PENFLA_c007G06034 and PENFLA_c002G10767 and PENFLA_c049G08836 and PENFLA_c018G02581 and PENFLA_c001G10815

35. L-aspartate permease (r1361_e0)
   L-Aspartate [extracellular space] <-> L-Aspartate [cytosol]
   Genes: PENFLA_c021G05376 and PENFLA_c025G01579 and PENFLA_c049G08836 and PENFLA_c018G02581 and PENFLA_c001G10815

36. decanoylcarnitine/carnitine mitochondrial shuttle (r1185_m0)
   decanoylcarnitine [cytosol] + Carnitine [m0] -> decanoylcarnitine [m0] + Carnitine [cytosol]
   Genes: PENFLA_c023G03660

37. NADPH:ferricytochrome oxidoreductase (r0121_m0)
   2 Cytochrome c3+ [m0] + NADPH [cytosol] -> 2 Cytochrome c2+ [m0] + NADP [cytosol]
   Genes: PENFLA_c006G09077

38. H+-exporting ATPase (r0122_m0)
   ATP [m0] + H2O [m0] + 3.88 H+ [m0] <-> ADP [m0] + 3.88 H+ [cytosol] + Phosphate [m0]
   Genes: PENFLA_c058G05924 and PENFLA_c008G05727 and PENFLA_c003G03736 and PENFLA_c013G05920 and PENFLA_c002G03581 and PENFLA_c003G09990 and PENFLA_c044G02881 and PENFLA_c039G04694

39. myristoylcarnitine/carnitine mitochondrial shuttle (r1218_m0)
   myristoylcarnitine [cytosol] + Carnitine [m0] -> myristoylcarnitine [m0] + Carnitine [cytosol]
   Genes: PENFLA_c023G03660

40. lauroyl-CoA peroxisomal permease (r1274_x0)
   Lauroyl-CoA [cytosol] <-> Lauroyl-CoA [compartment x0]
   Genes: PENFLA_c069G08267

41. L-histidine permease (r1368_e0)
   L-Histidine [extracellular space] <-> L-Histidine [cytosol]
   Genes: PENFLA_c001G10815 and PENFLA_c049G08836 and PENFLA_c018G02581 and PENFLA_c025G01579

42. gaba permease (r1341_e0)
   GABA [cytosol] <-> GABA [extracellular space]
   Genes: PENFLA_c007G05497

43. tridecanoyl-CoA peroxisomal permease (r1287_x0)
   tridecanoyl-CoA [cytosol] <-> tridecanoyl-CoA [compartment x0]
   Genes: PENFLA_c069G08267

44. lauroylcarnitine/carnitine mitochondrial shuttle (r1205_m0)
   lauroylcarnitine [cytosol] + Carnitine [m0] -> lauroylcarnitine [m0] + Carnitine [cytosol]
   Genes: PENFLA_c023G03660

45. octanoyl-CoA peroxisomal permease (r1278_x0)
   Octanoyl-CoA [cytosol] <-> Octanoyl-CoA [compartment x0]
   Genes: PENFLA_c069G08267

46. choline transport protein (r1326_e0)
   Choline [extracellular space] <-> Choline [cytosol]
   Genes: PENFLA_c001G01800

47. choline dehydrogenase (r0628_m0)
   Choline [cytosol] + FAD [m0] -> Betaine aldehyde [cytosol] + FADH2 [m0]
   Genes: PENFLA_c038G02519 and PENFLA_c054G08846

48. butyrylcarnitine/carnitine mitochondrial shuttle (r1179_m0)
   butyrylcarnitine [cytosol] + Carnitine [m0] -> butyrylcarnitine [m0] + Carnitine [cytosol]
   Genes: PENFLA_c023G03660

49. L-methionine permease (r1374_e0)
   L-Methionine [extracellular space] <-> L-Methionine [cytosol]
   Genes: PENFLA_c025G01579 and PENFLA_c049G08836 and PENFLA_c018G02581 and PENFLA_c001G10815 and PENFLA_c003G03116

50. L-serine permease (r1379_e0)
   L-Serine [extracellular space] <-> L-Serine [cytosol]
   Genes: PENFLA_c001G10815 and PENFLA_c049G08836 and PENFLA_c018G02581 and PENFLA_c025G01579

51. L-proline permease (r1377_e0)
   L-Proline [cytosol] <-> L-Proline [extracellular space]
   Genes: PENFLA_c001G10815 and PENFLA_c049G08836 and PENFLA_c018G02581 and PENFLA_c025G01579

52. L-isoleucine permease (r1371_e0)
   L-Isoleucine [cytosol] <-> L-Isoleucine [extracellular space]
   Genes: PENFLA_c001G10815 and PENFLA_c049G08836 and PENFLA_c018G02581 and PENFLA_c025G01579

53. L-threonine permease (r1381_e0)
   L-Threonine [cytosol] <-> L-Threonine [extracellular space]
   Genes: PENFLA_c001G10815 and PENFLA_c049G08836 and PENFLA_c018G02581 and PENFLA_c025G01579

54. coproporphyrinogen:oxygen oxidoreductase(decarboxylating) (r0476_m0)
   CoproporphyrinogenIII [m0] + O2 [m0] -> 2 CO2 [m0] + 2 H2O [cytosol] + ProtoporphyrinogenIX [cytosol]
   Genes: PENFLA_c007G10062

55. protoporphyrinogen-IX:oxygen oxidoreductase (r0477_m0)
   3 O2 [m0] + 2 ProtoporphyrinogenIX [cytosol] -> 6 H2O [m0] + 2 Protoporphyrin [m0]
   Genes: PENFLA_c040G09798

56. pentanoylcarnitine/carnitine mitochondrial shuttle (r1229_m0)
   pentanoylcarnitine [cytosol] + Carnitine [m0] -> pentanoylcarnitine [m0] + Carnitine [cytosol]
   Genes: PENFLA_c023G03660

57. phosphate/malate mitochondrial shuttle (r1231_m0)
   L-Malate [cytosol] + Phosphate [m0] <-> L-Malate [m0] + Phosphate [cytosol]
   Genes: PENFLA_c013G09045

58. malate/succinate mitochondrial shuttle (r1217_m0)
   L-Malate [cytosol] + Succinate [m0] <-> L-Malate [m0] + Succinate [cytosol]
   Genes: PENFLA_c013G09045

59. succinate/fumarate mitochondrial shuttle (r1239_m0)
   Fumarate [m0] + Succinate [cytosol] -> Fumarate [cytosol] + Succinate [m0]
   Genes: PENFLA_c012G03979

60. succinate:(acceptor) oxidoreductase (r0112_m0)
   FADH2 [m0] + Fumarate [cytosol] -> FAD [m0] + Succinate [cytosol]
   Genes: PENFLA_c050G10451

61. phosphate/succinate mitochondrial shuttle (r1232_m0)
   Phosphate [m0] + Succinate [cytosol] -> Phosphate [cytosol] + Succinate [m0]
   Genes: PENFLA_c013G09045

62. citrate/malate mitochondrial shuttle (r1183_m0)
   Citrate [m0] + L-Malate [cytosol] <-> Citrate [cytosol] + L-Malate [m0]
   Genes: PENFLA_c065G05994

63. citrate/isocitrate mitochondrial shuttle (r1182_m0)
   Citrate [cytosol] + Isocitrate [m0] <-> Citrate [m0] + Isocitrate [cytosol]
   Genes: PENFLA_c065G05994

64. L-asparagine permease (r1360_e0)
   L-Asparagine [extracellular space] <-> L-Asparagine [cytosol]
   Genes: PENFLA_c001G10815 and PENFLA_c049G08836 and PENFLA_c018G02581 and PENFLA_c025G01579

65. ammonium permease (r1317_e0)
   NH3 [cytosol] <-> NH3 [extracellular space]
   Genes: PENFLA_c045G10059 and PENFLA_c056G00778 and PENFLA_c006G02003

66. FAD mitochondrial permease (r1188_m0)
   FAD [cytosol] <-> FAD [m0]
   Genes: PENFLA_c005G03501

67. beta-D-glucose permease (r1322_e0)
   beta-D-Glucose [extracellular space] <-> beta-D-Glucose [cytosol]
   Genes: PENFLA_c025G00618 and PENFLA_c010G04843 and PENFLA_c015G00871 and PENFLA_c061G00071 and PENFLA_c109G07215 and PENFLA_c030G03225 and PENFLA_c025G07824 and PENFLA_c022G09166 and PENFLA_c006G09887

68. heptanoyl-CoA peroxisomal permease (r1266_x0)
   heptanoyl-CoA [cytosol] <-> heptanoyl-CoA [compartment x0]
   Genes: PENFLA_c069G08267

69. nonanoylcarnitine/carnitine mitochondrial shuttle (r1220_m0)
   nonanoylcarnitine [cytosol] + Carnitine [m0] -> nonanoylcarnitine [m0] + Carnitine [cytosol]
   Genes: PENFLA_c023G03660

70. stearoyl-CoA peroxisomal permease (r1285_x0)
   strcoa [cytosol] <-> strcoa [compartment x0]
   Genes: PENFLA_c069G08267

71. myristoyl-CoA peroxisomal permease (r1277_x0)
   Myristoyl-CoA [cytosol] <-> Myristoyl-CoA [compartment x0]
   Genes: PENFLA_c069G08267

72. L-cysteine permease (r1363_e0)
   L-Cysteine [cytosol] <-> L-Cysteine [extracellular space]
   Genes: PENFLA_c001G10815 and PENFLA_c049G08836 and PENFLA_c018G02581 and PENFLA_c025G01579

73. L-glutamine permease (r1367_e0)
   L-Glutamine [cytosol] <-> L-Glutamine [extracellular space]
   Genes: PENFLA_c001G10815 and PENFLA_c049G08836 and PENFLA_c018G02581 and PENFLA_c025G01579

74. acetylcarnitine/carnitine mitochondrial shuttle (r1177_m0)
   O-Acetylcarnitine [cytosol] + Carnitine [m0] -> O-Acetylcarnitine [m0] + Carnitine [cytosol]
   Genes: PENFLA_c023G03660

75. tridecanoylcarnitine/carnitine mitochondrial shuttle (r1241_m0)
   tridecanoylcarnitine [cytosol] + Carnitine [m0] -> tridecanoylcarnitine [m0] + Carnitine [cytosol]
   Genes: PENFLA_c023G03660

76. L-leucine permease (r1372_e0)
   L-Leucine [cytosol] <-> L-Leucine [extracellular space]
   Genes: PENFLA_c001G10815 and PENFLA_c049G08836 and PENFLA_c018G02581 and PENFLA_c025G01579

77. L-tyrosine permease (r1383_e0)
   L-Tyrosine [extracellular space] <-> L-Tyrosine [cytosol]
   Genes: PENFLA_c001G10815 and PENFLA_c049G08836 and PENFLA_c018G02581 and PENFLA_c025G01579

78. alpha-D-glucose permease (r1316_e0)
   D-Glucose [extracellular space] <-> D-Glucose [cytosol]
   Genes: PENFLA_c025G00618 and PENFLA_c010G04843 and PENFLA_c015G00871 and PENFLA_c061G00071 and PENFLA_c109G07215 and PENFLA_c030G03225 and PENFLA_c025G07824 and PENFLA_c022G09166 and PENFLA_c006G09887

79. L-tryptophan permease (r1382_e0)
   L-Tryptophan [extracellular space] <-> L-Tryptophan [cytosol]
   Genes: PENFLA_c006G00791 and PENFLA_c025G01579 and PENFLA_c049G08836 and PENFLA_c018G02581 and PENFLA_c001G10815 and PENFLA_c041G04853 and PENFLA_c018G03621

80. sn-glycerol-3-phosphate:(acceptor) 2-oxidoreductase (r0307_m0)
   FAD [m0] + Glycerol-3-phosphate [cytosol] -> FADH2 [m0] + Glycerone-phosphate [cytosol]
   Genes: PENFLA_c039G06386

81. cytosine permease (r1329_e0)
   Cytosine [extracellular space] <-> Cytosine [cytosol]
   Genes: PENFLA_c005G08383

82. L-valine permease (r1384_e0)
   L-Valine [cytosol] <-> L-Valine [extracellular space]
   Genes: PENFLA_c001G10815 and PENFLA_c049G08836 and PENFLA_c018G02581 and PENFLA_c025G01579

83. adenine permease (r1314_e0)
   Adenine [cytosol] <-> Adenine [extracellular space]
   Genes: PENFLA_c005G08383

84. pentadecanoylcarnitine/carnitine mitochondrial shuttle (r1228_m0)
   pentadecanoylcarnitine [cytosol] + Carnitine [m0] -> pentadecanoylcarnitine [m0] + Carnitine [cytosol]
   Genes: PENFLA_c023G03660

85. nitrate permease (r1394_e0)
   Nitrate [extracellular space] <-> Nitrate [cytosol]
   Genes: PENFLA_c064G11074

86. urea peroxosomal permease (r1288_x0)
   Urea [cytosol] <-> Urea [compartment x0]
   Genes: PENFLA_c069G08976 and PENFLA_c023G03008

87. D-galactose permease (r1333_e0)
   Galactose [extracellular space] <-> Galactose [cytosol]
   Genes: PENFLA_c025G00618 and PENFLA_c010G04843 and PENFLA_c015G00871 and PENFLA_c061G00071 and PENFLA_c109G07215 and PENFLA_c030G03225 and PENFLA_c025G07824 and PENFLA_c022G09166 and PENFLA_c006G09887

88. myo-inositol permease (r1391_e0)
   L-Inositol [extracellular space] <-> L-Inositol [cytosol]
   Genes: PENFLA_c002G04813 and PENFLA_c021G03061 and PENFLA_c036G00278

89. pentadecanoyl-CoA peroxisomal permease (r1282_x0)
   pentadecanoyl-CoA [cytosol] <-> pentadecanoyl-CoA [compartment x0]
   Genes: PENFLA_c069G08267

90. heptadecanoyl-CoA peroxisomal permease (r1265_x0)
   heptadecanoyl-CoA [cytosol] <-> heptadecanoyl-CoA [compartment x0]
   Genes: PENFLA_c069G08267

91. Acyl Coenzyme A transport (rxn12632_c0)
   Acyl-CoA [extracellular space] -> Acyl-CoA [cytosol]
   MetaNetX MNXR137139

92. dihydrofolate mitochondrial permease (r1186_m0)
   Dihydrofolate [cytosol] <-> Dihydrofolate [m0]

93. folate transport via proton simport (rxn05255_c0)
   H+ [extracellular space] + Folate [extracellular space] -> H+ [cytosol] + Folate [cytosol]
   MetaNetX MNXR99612

94. O2 mitochondrial membrane diffusion (r1251_m0)
   O2 [cytosol] <-> O2 [m0]

95. riboflavin transport in via proton symport (rxn05645_c0)
   Riboflavin [extracellular space] + H+ [extracellular space] -> H+ [cytosol] + Riboflavin [cytosol]
   MetaNetX MNXR104030

96. Heme transport via ABC system (rxn05148_c0)
   Heme [extracellular space] + ATP [cytosol] + H2O [cytosol] -> H+ [cytosol] + Phosphate [cytosol] + Heme [cytosol] + ADP [cytosol]
   MetaNetX MNXR142131

97. Octadecanoate transport via proton symport (rxn10161_c0)
   ocdca [extracellular space] + H+ [extracellular space] -> H+ [cytosol] + ocdca [cytosol]
   MetaNetX MNXR102142

98. Biotin ABC transporter (rxn05223_c0)
   BIOT [extracellular space] + H2O [cytosol] + ATP [cytosol] -> ADP [cytosol] + H+ [cytosol] + BIOT [cytosol] + Phosphate [cytosol]
   MetaNetX MNXR134811

99. NADH:ubiquinone oxidoreductase (r0119_m0)
   4 H+ [m0] + NADH [m0] + Q [m0] -> 4 H+ [cytosol] + NAD [m0] + QH2 [m0]
   Genes: PENFLA_c013G08470 and PENFLA_c035G03685 and PENFLA_c041G03416 and PENFLA_c059G03223 and PENFLA_c021G02303 and PENFLA_c004G03507 and PENFLA_c049G05631 and PENFLA_c006G01687 and PENFLA_c059G00215 and PENFLA_c005G07731 and PENFLA_c016G03363

100. ubiquinol:ferricytochrome-c oxidoreductase (r0127_m0)
   2 Cytochrome c3+ [m0] + 4 H+ [m0] + QH2 [m0] -> 2 Cytochrome c2+ [m0] + 4 H+ [cytosol] + Q [m0]
   Genes: PENFLA_c001G01156 and PENFLA_c022G01509 and PENFLA_c007G05280 and PENFLA_c005G02208

101. dihydroorotate dehydrogenase (r0450_m0)
   S-Dihydroorotate [cytosol] + Q [m0] -> Orotate [cytosol] + QH2 [m0]
   Genes: PENFLA_c005G08775

102. NADPH dehydrogenase (quinone) (r0125_m0)
   NADPH [cytosol] + Q [m0] -> NADP [cytosol] + QH2 [m0]
   Genes: PENFLA_c023G01336

103. NADH:ubiquinone oxidoreductase (r0117_m0)
   4 H+ [m0] + NADH [cytosol] + Q [m0] -> 4 H+ [cytosol] + NAD [cytosol] + QH2 [m0]
   Genes: PENFLA_c013G08470 and PENFLA_c035G03685 and PENFLA_c041G03416 and PENFLA_c059G03223 and PENFLA_c021G02303 and PENFLA_c004G03507 and PENFLA_c049G05631 and PENFLA_c006G01687 and PENFLA_c059G00215 and PENFLA_c005G07731 and PENFLA_c016G03363

104. NADH:ubiquinone oxidoreductase (r0120_m0)
   NADH [cytosol] + Q [m0] -> NAD [cytosol] + QH2 [m0]
   Genes: PENFLA_c013G08470 and PENFLA_c035G03685 and PENFLA_c041G03416 and PENFLA_c059G03223 and PENFLA_c025G11065 and PENFLA_c021G02303 and PENFLA_c004G03507 and PENFLA_c049G05631 and PENFLA_c006G01687 and PENFLA_c059G00215 and PENFLA_c005G07731 and PENFLA_c016G03363

Genes: PENFLA_c023G03660, PENFLA_c010G08057, PENFLA_c022G08055, PENFLA_c001G10815, PENFLA_c049G08836, PENFLA_c018G02581, PENFLA_c025G01579, PENFLA_c012G02245, PENFLA_c035G07688, PENFLA_c005G08383, PENFLA_c034G10313, PENFLA_c069G08267, PENFLA_c008G10740, PENFLA_c015G10270, PENFLA_c001G08213, PENFLA_c021G05376, PENFLA_c013G02552, PENFLA_c018G05983, PENFLA_c008G09234, PENFLA_c013G08470, PENFLA_c035G03685, PENFLA_c041G03416, PENFLA_c059G03223, PENFLA_c021G02303, PENFLA_c004G03507, PENFLA_c049G05631, PENFLA_c006G01687, PENFLA_c059G00215, PENFLA_c005G07731, PENFLA_c016G03363, PENFLA_c025G00618, PENFLA_c010G04843, PENFLA_c015G00871, PENFLA_c061G00071, PENFLA_c109G07215, PENFLA_c030G03225, PENFLA_c025G07824, PENFLA_c022G09166, PENFLA_c006G09887, PENFLA_c012G03979, PENFLA_c005G08775, PENFLA_c023G01336, PENFLA_c041G06977, PENFLA_c054G00487, PENFLA_c019G00105, PENFLA_c040G04079, PENFLA_c005G02234, PENFLA_c065G05994, PENFLA_c032G00324, PENFLA_c026G00829, PENFLA_c059G06182, PENFLA_c007G06034, PENFLA_c002G10767, PENFLA_c013G09045, PENFLA_c006G09077, PENFLA_c058G05924, PENFLA_c008G05727, PENFLA_c003G03736, PENFLA_c013G05920, PENFLA_c002G03581, PENFLA_c003G09990, PENFLA_c044G02881, PENFLA_c039G04694, PENFLA_c040G09798, PENFLA_c007G05497, PENFLA_c050G10451, PENFLA_c001G01800, PENFLA_c003G03116, PENFLA_c007G10062, PENFLA_c045G10059, PENFLA_c056G00778, PENFLA_c006G02003, PENFLA_c005G03501, PENFLA_c038G02519, PENFLA_c054G08846, PENFLA_c006G00791, PENFLA_c041G04853, PENFLA_c018G03621, PENFLA_c039G06386, PENFLA_c001G01156, PENFLA_c022G01509, PENFLA_c007G05280, PENFLA_c005G02208, PENFLA_c064G11074, PENFLA_c069G08976, PENFLA_c023G03008, PENFLA_c025G11065, PENFLA_c002G04813, PENFLA_c021G03061, PENFLA_c036G00278